MetaCyc:alpha-linolenate metabolites biosynthesis in an organism or community that the file does not name
Subsystem of Model Exported from COBRA Toolbox (emilpaulitz/PCM), a genome-scale metabolic model of an organism or community that the file does not name. It holds 3 reactions and 3 genes.

reaction | equation | compartment | EC | gene rule | PMID
LOX_h_EXP_1: 13-lipoperoxidase | O2, oxygen [chloroplast] + [FA0101] FA 18:3(9Z,12Z,15Z) [chloroplastMembrane] + 0.381636 prot_G00369 [chloroplast] -> [FA0200] FA 18:3;O2 [(9Z,11E,15Z)-(13S)-Hydroperoxyoctadeca-9,11,15-trienoate] [chloroplastMembrane] | several | 1.13.11.12 | ATBla_1_1G60030 | -
LOX_h_EXP_2: 13-lipoperoxidase | O2, oxygen [chloroplast] + [FA0101] FA 18:3(9Z,12Z,15Z) [chloroplastMembrane] + 0.382405 prot_G00382 [chloroplast] -> [FA0200] FA 18:3;O2 [(9Z,11E,15Z)-(13S)-Hydroperoxyoctadeca-9,11,15-trienoate] [chloroplastMembrane] | several | 1.13.11.12 | ATBla_1_1G64760 | -
LOX_h_EXP_3: 13-lipoperoxidase | O2, oxygen [chloroplast] + [FA0101] FA 18:3(9Z,12Z,15Z) [chloroplastMembrane] + 0.372331 prot_G00869 [chloroplast] -> [FA0200] FA 18:3;O2 [(9Z,11E,15Z)-(13S)-Hydroperoxyoctadeca-9,11,15-trienoate] [chloroplastMembrane] | several | 1.13.11.12 | ATBla_1_3G41240 | -

Genes: ATBla_1_1G60030, ATBla_1_1G64760, ATBla_1_3G41240